Glyoxylate and dicarboxylate metabolism in Gardnerella vaginalis
Subsystem of 2702.424 (emmamglass/bacterialvaginosis_interactions), a genome-scale metabolic model of Gardnerella vaginalis. It holds 3 reactions and 3 genes.
The model file names no subsystems; reactions are grouped by the subsystem or pathway that their identifiers have in BiGG, VMH, KEGG or MetaCyc, so a group may be only a fragment of its pathway.
The model names genes by KEGG entries, such as cgy:CGLY_10085. These are probably homologs, not this organism's own genes.

1. Phosphoglycolate Phosphatase, Glyoxysomal, EC 3.1.3.18
   2-Phosphoglycolate + H2O → Glycolate + Phosphate  (cytosol)
   Genes: cgy:CGLY_10085 or gva:HMPREF0424_0795

2. Formyltetrahydrofolate Hydrolase, EC 3.5.1.10
   H2O + 10-Formyltetrahydrofolate ⇌ Formate + H+ + Tetrahydrofolate  (cytosol)
   Genes: hje:HacjB3_04890

3. 3-Oxalomalate Glyoxylate-Lyase (Oxaloacetate-Forming), EC 4.1.3.13
   3-Oxalomalate ⇌ Glyoxalate + Oxaloacetate  (cytosol)

Genes: cgy:CGLY_10085, gva:HMPREF0424_0795, hje:HacjB3_04890